Transport, extracellular in Staphylococcus aureus subsp aureus 21209 (part 1 of 2)
Subsystem of AGORA2 Staphylococcus aureus subsp aureus 21209, a genome-scale metabolic model of Staphylococcus aureus subsp aureus 21209, version 2.01. It holds 191 reactions and 152 genes.

1. 2-Oxobutanoate transport via proton symport, reversible (2OBUTt2r)
   2-Oxobutanoate [extracellular space] + H+ [extracellular space] <=> 2-Oxobutanoate [cytosol] + H+ [cytosol]

2. Acetaldehyde Reversible Transport (ACALDt)
   Acetaldehyde [extracellular space] <=> Acetaldehyde [cytosol]

3. N-Acetyl-D-glucosamine transport via PEP:Pyr PTS (ACGApts), EC 2.7.1.69
   N-acetyl-D-glucosamine [extracellular space] + Phosphoenolpyruvate [cytosol] => N-acetyl-D-glucosamine 6-phosphate(2-) [cytosol] + Pyruvate [cytosol]
   Genes: (SA21209_RS03980 or SA21209_RS09400) and (SA21209_RS09400 or SA21209_RS03980) and unknown gene and SA21209_RS06345

4. N-acetylneuraminic acid uptake via ABC transporter (ACNAMabc)
   N-acetylneuraminate [extracellular space] + ATP [cytosol] + H2O [cytosol] => N-acetylneuraminate [cytosol] + ADP [cytosol] + H+ [cytosol] + phosphate [cytosol]

5. R acetoin diffusion (ACTNdiff)
   (R)-Acetoin [extracellular space] <=> (R)-Acetoin [cytosol]

6. acetate transporter (ACtr)
   Acetate [extracellular space] <=> Acetate [cytosol]

7. Adenosine Transport Cnt3 (ADNCNT3tc)
   Adenosine [extracellular space] + H+ [extracellular space] <=> Adenosine [cytosol] + H+ [cytosol]
   Genes: SA21209_RS13065

8. 2-oxoglutarate reversible transport via symport (AKGt2r)
   2-Oxoglutarate [extracellular space] + H+ [extracellular space] <=> 2-Oxoglutarate [cytosol] + H+ [cytosol]
   Genes: SA21209_RS17040

9. L-alanyl-L-aspartate transport via ABC system (ALAASPabc)
   L-alanyl-L-aspartate [extracellular space] + ATP [cytosol] + H2O [cytosol] => ADP [cytosol] + L-alanyl-L-aspartate [cytosol] + H+ [cytosol] + phosphate [cytosol]
   Genes: (SA21209_RS05355 or SA21209_RS05335) or (SA21209_RS05325 or SA21209_RS05365) or (SA21209_RS05340 or SA21209_RS05360) or SA21209_RS15150 or (SA21209_RS05345 or SA21209_RS09555 or SA21209_RS05350)

10. L-alanyl-L-glutamine transport via ABC system (ALAGLNabc)
   L-alanyl-L-glutamine [extracellular space] + ATP [cytosol] + H2O [cytosol] => ADP [cytosol] + L-alanyl-L-glutamine [cytosol] + H+ [cytosol] + phosphate [cytosol]
   Genes: (SA21209_RS05335 or SA21209_RS05355) or (SA21209_RS05325 or SA21209_RS05365) or (SA21209_RS05360 or SA21209_RS05340) or SA21209_RS15150 or (SA21209_RS09555 or SA21209_RS05345 or SA21209_RS05350)

11. L-alanyl-L-glutamate transport via ABC system (ALAGLUabc)
   L-alanyl-L-glutamate [extracellular space] + ATP [cytosol] + H2O [cytosol] => ADP [cytosol] + L-alanyl-L-glutamate [cytosol] + H+ [cytosol] + phosphate [cytosol]
   Genes: (SA21209_RS05335 or SA21209_RS05355) or (SA21209_RS05365 or SA21209_RS05325) or (SA21209_RS05360 or SA21209_RS05340) or SA21209_RS15150 or (SA21209_RS05350 or SA21209_RS09555 or SA21209_RS05345)

12. L-alanylglycine transport via ABC system (ALAGLYabc)
   L-alanylglycine [extracellular space] + ATP [cytosol] + H2O [cytosol] => ADP [cytosol] + L-alanylglycine [cytosol] + H+ [cytosol] + phosphate [cytosol]
   Genes: (SA21209_RS05335 or SA21209_RS05355) or (SA21209_RS05325 or SA21209_RS05365) or (SA21209_RS05340 or SA21209_RS05360) or SA21209_RS15150 or (SA21209_RS05350 or SA21209_RS09555 or SA21209_RS05345)

13. L-alanyl-L-histidine transport via ABC system (ALAHISabc)
   L-alanyl-L-histidine [extracellular space] + ATP [cytosol] + H2O [cytosol] => ADP [cytosol] + L-alanyl-L-histidine [cytosol] + H+ [cytosol] + phosphate [cytosol]
   Genes: (SA21209_RS05335 or SA21209_RS05355) or (SA21209_RS05365 or SA21209_RS05325) or (SA21209_RS05360 or SA21209_RS05340) or SA21209_RS15150 or (SA21209_RS05350 or SA21209_RS05345 or SA21209_RS09555)

14. L-alanyl-L-leucine transport via ABC system (ALALEUabc)
   L-alanyl-L-leucine [extracellular space] + ATP [cytosol] + H2O [cytosol] => ADP [cytosol] + L-alanyl-L-leucine [cytosol] + H+ [cytosol] + phosphate [cytosol]
   Genes: (SA21209_RS05335 or SA21209_RS05355) or (SA21209_RS05365 or SA21209_RS05325) or (SA21209_RS05340 or SA21209_RS05360) or SA21209_RS15150 or (SA21209_RS05350 or SA21209_RS09555 or SA21209_RS05345)

15. Transport of Alanine via Pat4 (ALAPAT4te)
   L-alanine [extracellular space] <=> L-alanine [cytosol]
   Genes: 904735.3.359.peg or 904735.3.2099.peg

16. L-alanyl-L-threonine transport via ABC system (ALATHRabc)
   L-alanyl-L-threonine [extracellular space] + ATP [cytosol] + H2O [cytosol] => ADP [cytosol] + L-alanyl-L-threonine [cytosol] + H+ [cytosol] + phosphate [cytosol]
   Genes: (SA21209_RS05355 or SA21209_RS05335) or (SA21209_RS05325 or SA21209_RS05365) or (SA21209_RS05360 or SA21209_RS05340) or SA21209_RS15150 or (SA21209_RS05345 or SA21209_RS09555 or SA21209_RS05350)

17. L-alanine transport in via proton symport (ALAt2)
   L-alanine [extracellular space] + H+ [extracellular space] => L-alanine [cytosol] + H+ [cytosol]
   Genes: SA21209_RS13435

18. Alanine-Sodium Symporter (ALAt4)
   L-alanine [extracellular space] + Sodium [extracellular space] => L-alanine [cytosol] + Sodium [cytosol]
   Genes: SA21209_RS05240

19. arbutin transport via PEP:Pyr PTS (ARBTpts)
   Arbutin [extracellular space] + Phosphoenolpyruvate [cytosol] => Arbutin 6-phosphate [cytosol] + Pyruvate [cytosol]
   Genes: unknown gene and SA21209_RS06345 and unknown genes

20. L-arabinose transport via ABC system (ARBabc), EC 3.6.3.17
   L-arabinose [extracellular space] + ATP [cytosol] + H2O [cytosol] => ADP [cytosol] + L-arabinose [cytosol] + H+ [cytosol] + phosphate [cytosol]
   Genes: SA21209_RS09685

21. L-arginine transport via ABC system (ARGabc), EC 3.6.3.21
   L-arginine [extracellular space] + ATP [cytosol] + H2O [cytosol] => ADP [cytosol] + L-arginine [cytosol] + H+ [cytosol] + phosphate [cytosol]
   Genes: 904735.3.1001_30.peg

22. Y+Lat2 Utilized Transport (r1667)
   L-arginine [extracellular space] + Ornithine [cytosol] <=> L-arginine [cytosol] + Ornithine [extracellular space]
   Genes: 904735.3.1977.peg or 904735.3.2534.peg

23. arsenobetaine transport in via ABC system (ARSENBabc)
   Arsenobetaine [extracellular space] + ATP [cytosol] + H2O [cytosol] => ADP [cytosol] + Arsenobetaine [cytosol] + H+ [cytosol] + phosphate [cytosol]
   Genes: SA21209_RS10985 and unknown genes

24. arsenobetaine transport in via proton symport (ARSENBt2)
   Arsenobetaine [extracellular space] + H+ [extracellular space] <=> Arsenobetaine [cytosol] + H+ [cytosol]
   Genes: SA21209_RS13475 or SA21209_RS11220

25. arsenite transport via diffusion (ASO3t)
   arsenite [extracellular space] <=> arsenite [cytosol]
   Genes: SA21209_RS07725

26. Arsenate transport via permease (ASO4t)
   arsenate [extracellular space] <=> arsenate [cytosol]
   Genes: SA21209_RS07725

27. L-aspartate reversible transport via proton symport (ASPt2r)
   L-aspartate [extracellular space] + H+ [extracellular space] <=> L-aspartate [cytosol] + H+ [cytosol]
   Genes: SA21209_RS14675

28. Biotin transport via ABC system (BTNabc)
   ATP [cytosol] + Biotin [extracellular space] + H2O [cytosol] => ADP [cytosol] + Biotin [cytosol] + H+ [cytosol] + phosphate [cytosol]
   Genes: 904735.3.2661_16.peg

29. Benzamide transport via proton symport (BZAMt2r)
   Benzamide [extracellular space] + H+ [extracellular space] <=> Benzamide [cytosol] + H+ [cytosol]

30. beta-glucuronidase reaction product export Benzoate (BZte)
   benzoate [cytosol] => benzoate [extracellular space]

31. Calcium transport via proton antiport, irreversible (CAt4i)
   calcium(2+) [extracellular space] + H+ [cytosol] => calcium(2+) [cytosol] + H+ [extracellular space]

32. cadmium transport out via ABC system (CD2abc1), EC 3.6.3.3, 3.6.3.46
   ATP [cytosol] + Cadmium [cytosol] + H2O [cytosol] => ADP [cytosol] + Cadmium [extracellular space] + H+ [cytosol] + phosphate [cytosol]
   Genes: SA21209_RS12425

33. L-cysteinylglycine transport via ABC system (CGLYabc)
   ATP [cytosol] + L-cysteinylglycine [extracellular space] + H2O [cytosol] => ADP [cytosol] + L-cysteinylglycine [cytosol] + H+ [cytosol] + phosphate [cytosol]
   Genes: (SA21209_RS05355 or SA21209_RS05335) or (SA21209_RS05325 or SA21209_RS05365) or (SA21209_RS05340 or SA21209_RS05360) or SA21209_RS15150 or (SA21209_RS05345 or SA21209_RS09555 or SA21209_RS05350)

34. choline transport via ABC system (CHLabc)
   ATP [cytosol] + Choline [extracellular space] + H2O [cytosol] => ADP [cytosol] + Choline [cytosol] + H+ [cytosol] + phosphate [cytosol]
   Genes: (SA21209_RS15040 and SA21209_RS15035 and SA21209_RS15030 and SA21209_RS15045) or SA21209_RS10990

35. choline transport via proton symport, reversible (CHLt2r)
   Choline [extracellular space] + H+ [extracellular space] <=> Choline [cytosol] + H+ [cytosol]
   Genes: SA21209_RS13785

36. Choline ABC transport (CHOLabc)
   ATP [cytosol] + Choline sulfate [extracellular space] + H2O [cytosol] => ADP [cytosol] + Choline sulfate [cytosol] + H+ [cytosol] + phosphate [cytosol]
   Genes: SA21209_RS15035 and SA21209_RS15030 and SA21209_RS15040 and SA21209_RS15045

37. CO2 Transporter via Diffusion (CO2t)
   CO2 [extracellular space] <=> CO2 [cytosol]

38. cobalt transport in/out via permease (no H+) (COBALTt5)
   Co2+ [cytosol] <=> Co2+ [extracellular space]
   Genes: SA21209_RS14645 or SA21209_RS18335

39. L-carnitine transport via ABC system (CRNabc)
   ATP [cytosol] + L-Carnitine [extracellular space] + H2O [cytosol] => ADP [cytosol] + L-Carnitine [cytosol] + H+ [cytosol] + phosphate [cytosol]
   Genes: SA21209_RS15035 and SA21209_RS15030 and SA21209_RS15040 and SA21209_RS15045

40. Crotono-betaine ABC transport (CTBTabc)
   ATP [cytosol] + crotonobetaine [extracellular space] + H2O [cytosol] => ADP [cytosol] + crotonobetaine [cytosol] + H+ [cytosol] + phosphate [cytosol]
   Genes: unknown gene and SA21209_RS10985 and unknown gene

41. L-cysteine transport via ABC system (CYSabc), EC 3.6.3.21
   ATP [cytosol] + L-cysteine [extracellular space] + H2O [cytosol] => ADP [cytosol] + L-cysteine [cytosol] + H+ [cytosol] + phosphate [cytosol]
   Genes: SA21209_RS14825

42. cytidine transport in via proton symport (CYTDt2)
   Cytidine [extracellular space] + H+ [extracellular space] => Cytidine [cytosol] + H+ [cytosol]
   Genes: SA21209_RS13065

43. Cytidine Transport in via Sodium Symport (CYTDt4)
   Cytidine [extracellular space] + Sodium [extracellular space] => Cytidine [cytosol] + Sodium [cytosol]
   Genes: SA21209_RS08265

44. diacetyl transport out via proton antiport (DACTt3)
   Diacetyl [cytosol] + H+ [extracellular space] => Diacetyl [extracellular space] + H+ [cytosol]

45. deoxyadenosine transport in via proton symport reversible (DADNt2r)
   2-deoxyadenosine [extracellular space] + H+ [extracellular space] <=> 2-deoxyadenosine [cytosol] + H+ [cytosol]
   Genes: unknown gene and SA21209_RS13065

46. D-Alanine Transport via Proton Symport (DALAt2r)
   D-alanine [extracellular space] + H+ [extracellular space] <=> D-alanine [cytosol] + H+ [cytosol]
   Genes: (SA21209_RS05540 or SA21209_RS14980) or SA21209_RS13435 or ((SA21209_RS14980 or SA21209_RS05540) and unknown gene)

47. deoxycytidine transport in via proton symport reversible (DCYTt2r)
   Deoxycytidine [extracellular space] + H+ [extracellular space] <=> Deoxycytidine [cytosol] + H+ [cytosol]
   Genes: SA21209_RS13065

48. Gemcitabine (2,2-difluorodeoxycytidine) Purine nucleoside ABC transporter (DFDCYTDabc)
   ATP [cytosol] + Gemcitabine [extracellular space] + H2O [cytosol] => ADP [cytosol] + Gemcitabine [cytosol] + H+ [cytosol] + phosphate [cytosol]

49. 2,2-Difluorodeoxyuridine export (DFDURIte)
   2,2-Difluorodeoxyuridine [cytosol] => 2,2-Difluorodeoxyuridine [extracellular space]

50. deoxyguanosine transport in via proton symport (DGSNt2)
   Deoxyguanosine [extracellular space] + H+ [extracellular space] => Deoxyguanosine [cytosol] + H+ [cytosol]
   Genes: SA21209_RS13065

51. deoxyinosine transport in via proton symport (DINSt2)
   Deoxyinosine [extracellular space] + H+ [extracellular space] => Deoxyinosine [cytosol] + H+ [cytosol]
   Genes: SA21209_RS13065

52. Deoxyribose transport via ABC system (DRIBabc)
   ATP [cytosol] + 2-deoxy-D-ribose [extracellular space] + H2O [cytosol] => ADP [cytosol] + 2-deoxy-D-ribose [cytosol] + H+ [cytosol] + phosphate [cytosol]
   Genes: SA21209_RS09375 and unknown genes

53. d_Serine transport via proton symport (DSERt2r)
   H+ [extracellular space] + D-serine [extracellular space] <=> H+ [cytosol] + D-serine [cytosol]
   Genes: SA21209_RS14980 or SA21209_RS05540

54. deoxyuridine transport in via proton symport (DURIt2)
   Deoxyuridine [extracellular space] + H+ [extracellular space] => Deoxyuridine [cytosol] + H+ [cytosol]
   Genes: SA21209_RS13065

55. D-Lactate Transport via Proton Symport (D_LACt2)
   H+ [extracellular space] + D-lactate [extracellular space] <=> H+ [cytosol] + D-lactate [cytosol]

56. ethanol reversible transport via proton symport (ETOHt2r)
   Ethanol [extracellular space] + H+ [extracellular space] <=> Ethanol [cytosol] + H+ [cytosol]

57. Fucose 1-phosphate transport via phosphate antiport (F1PPt)
   L-Fucose 1-phosphate [extracellular space] + 2 phosphate [cytosol] <=> L-Fucose 1-phosphate [cytosol] + 2 phosphate [extracellular space]
   Genes: SA21209_RS09645

58. iron (II) transport via ABC system (FE2abc)
   ATP [cytosol] + Fe2+ [extracellular space] + H2O [cytosol] => ADP [cytosol] + Fe2+ [cytosol] + H+ [cytosol] + phosphate [cytosol]
   Genes: SA21209_RS13615 or SA21209_RS12385

59. iron (III) transport via ABC system (FE3abc), EC 3.6.3.30
   ATP [cytosol] + Fe3+ [extracellular space] + H2O [cytosol] => ADP [cytosol] + Fe3+ [cytosol] + H+ [cytosol] + phosphate [cytosol]

60. iron III transport (FE3t4)
   Fe3+ [extracellular space] => Fe3+ [cytosol]
   Genes: SA21209_RS08110 and SA21209_RS08105

61. Ferrichrome transport via ABC module (FECRMabc)
   ATP [cytosol] + Ferrichrome [extracellular space] + H2O [cytosol] => ADP [cytosol] + Ferrichrome [cytosol] + H+ [cytosol] + phosphate [cytosol]
   Genes: (SA21209_RS11065 and SA21209_RS11070 and (SA21209_RS11060 or SA21209_RS11055)) or (unknown gene and SA21209_RS10605 and unknown genes or (SA21209_RS16735 and SA21209_RS16740) or (SA21209_RS16730 or SA21209_RS06585 or SA21209_RS08535)

62. iron (III) dicitrate transport via ABC system (FEDCabc)
   ATP [cytosol] + 2 Citrate [extracellular space] + Fe3+ [extracellular space] + H2O [cytosol] => ADP [cytosol] + 2 Citrate [cytosol] + Fe3+ [cytosol] + H+ [cytosol] + phosphate [cytosol]
   Genes: SA21209_RS10420

63. Folate Transport by ABCa11 (FOLABCCte)
   ATP [cytosol] + Folate [cytosol] + H2O [cytosol] => ADP [cytosol] + Folate [extracellular space] + H+ [cytosol] + phosphate [cytosol]
   Genes: 904735.3.2599_27.peg or 904735.3.2600_27.peg

64. formate transport in via proton symport (FORt2r)
   Formate [extracellular space] + H+ [extracellular space] <=> Formate [cytosol] + H+ [cytosol]
   Genes: SA21209_RS08310 or SA21209_RS14770

65. D-fructose transport via PEP:Pyr PTS (FRUpts)
   D-Fructose [extracellular space] + Phosphoenolpyruvate [cytosol] => D-Fructose 1-phosphate [cytosol] + Pyruvate [cytosol]
   Genes: SA21209_RS10865 and SA21209_RS06345 and unknown gene and SA21209_RS10865 and SA21209_RS10865

66. Glucose-6-phosphate transport via phosphate antiport (G6Pt6_2)
   D-Glucose 6-phosphate [extracellular space] + 2 phosphate [cytosol] => D-Glucose 6-phosphate [cytosol] + 2 phosphate [extracellular space]
   Genes: SA21209_RS09645

67. Galactitol transport via PEP:Pyr PTS (GALTpts)
   galactitol [extracellular space] + Phosphoenolpyruvate [cytosol] => Galactitol 1-phosphate [cytosol] + Pyruvate [cytosol]
   Genes: SA21209_RS09500 and SA21209_RS09490 and SA21209_RS09495 and unknown gene and SA21209_RS06345

68. D-galactose transport via ABC system (GALabc), EC 3.6.3.17
   ATP [cytosol] + D-Galactose [extracellular space] + H2O [cytosol] => ADP [cytosol] + D-Galactose [cytosol] + H+ [cytosol] + phosphate [cytosol]

69. D-glucosamine transport via PEP:Pyr PTS (GAMpts)
   D-Glucosamine [extracellular space] + Phosphoenolpyruvate [cytosol] => D-Glucosamine 6-phosphate [cytosol] + Pyruvate [cytosol]
   Genes: SA21209_RS06345 and unknown gene

70. gbbtn[c] ABC transport (GBBTNabc)
   ATP [cytosol] + gamma-butyrobetaine [extracellular space] + H2O [cytosol] => ADP [cytosol] + gamma-butyrobetaine [cytosol] + H+ [cytosol] + phosphate [cytosol]
   Genes: unknown gene and SA21209_RS10985 and unknown gene

71. D-gluconate transport via proton symport, reversible (GLCNt2r)
   D-gluconate [extracellular space] + H+ [extracellular space] <=> D-gluconate [cytosol] + H+ [cytosol]
   Genes: SA21209_RS12120

72. D-glucose transport via ABC system (GLCabc), EC 3.6.3.17
   ATP [cytosol] + D-glucose [extracellular space] + H2O [cytosol] => ADP [cytosol] + D-glucose [cytosol] + H+ [cytosol] + phosphate [cytosol]
   Genes: SA21209_RS09685

73. D-glucose transport via PEP:Pyr PTS (GLCpts)
   D-glucose [extracellular space] + Phosphoenolpyruvate [cytosol] => D-Glucose 6-phosphate [cytosol] + Pyruvate [cytosol]
   Genes: ((SA21209_RS09775 or SA21209_RS12310 or SA21209_RS12010) and (SA21209_RS12310 or SA21209_RS09775) and (SA21209_RS09775 or SA21209_RS12310)) or (SA21209_RS06345 and unknown gene and (SA21209_RS09775 or SA21209_RS12310) and (SA21209_RS12010 or SA21209_RS09775 or SA21209_RS12310) and (SA21209_RS09775 or SA21209_RS12310)) or (SA21209_RS09520 and SA21209_RS09520)

74. L-glutamine transport via ABC system (GLNabc), EC 3.6.3.21
   ATP [cytosol] + L-glutamine [extracellular space] + H2O [cytosol] => ADP [cytosol] + L-glutamine [cytosol] + H+ [cytosol] + phosphate [cytosol]
   Genes: 904735.3.1002_24.peg

75. L-glutamate transport via ABC system (GLUabc), EC 3.6.3.21
   ATP [cytosol] + L-glutamate [extracellular space] + H2O [cytosol] => ADP [cytosol] + L-glutamate [cytosol] + H+ [cytosol] + phosphate [cytosol]
   Genes: SA21209_RS08955

76. L-glutamate transport via proton symport, reversible (GLUt2r)
   L-glutamate [extracellular space] + H+ [extracellular space] <=> L-glutamate [cytosol] + H+ [cytosol]
   Genes: SA21209_RS14675

77. Glycyl-L-asparagine transport via ABC system (GLYASNabc)
   ATP [cytosol] + Glycyl-L-asparagine [extracellular space] + H2O [cytosol] => ADP [cytosol] + Glycyl-L-asparagine [cytosol] + H+ [cytosol] + phosphate [cytosol]
   Genes: (SA21209_RS05335 or SA21209_RS05355) or (SA21209_RS05325 or SA21209_RS05365) or (SA21209_RS05360 or SA21209_RS05340) or SA21209_RS15150 or (SA21209_RS05350 or SA21209_RS05345 or SA21209_RS09555)

78. Glycyl-L-aspartate transport via ABC system (GLYASPabc)
   ATP [cytosol] + Glycyl-L-aspartate [extracellular space] + H2O [cytosol] => ADP [cytosol] + Glycyl-L-aspartate [cytosol] + H+ [cytosol] + phosphate [cytosol]
   Genes: (SA21209_RS05355 or SA21209_RS05335) or (SA21209_RS05325 or SA21209_RS05365) or (SA21209_RS05360 or SA21209_RS05340) or SA21209_RS15150 or (SA21209_RS05350 or SA21209_RS09555 or SA21209_RS05345)

79. Glycine betaine transport via ABC system (GLYBabc)
   ATP [cytosol] + glycine betaine [extracellular space] + H2O [cytosol] => ADP [cytosol] + glycine betaine [cytosol] + H+ [cytosol] + phosphate [cytosol]
   Genes: (unknown gene and SA21209_RS10985 and unknown gene) or SA21209_RS10985

80. Glycine betaine transport via proton symport, reversible (GLYBt2r)
   glycine betaine [extracellular space] + H+ [extracellular space] <=> glycine betaine [cytosol] + H+ [cytosol]
   Genes: SA21209_RS13475 or SA21209_RS11220

81. glycerol-3-phosphate transport in via proton symport irreversible (GLYC3Pti)
   Glycerol 3-phosphate [extracellular space] + H+ [extracellular space] => Glycerol 3-phosphate [cytosol] + H+ [cytosol]
   Genes: SA21209_RS08145

82. Gly-Cys ABC transporter (GLYCYSabc)
   ATP [cytosol] + Gly-Cys [extracellular space] + H2O [cytosol] => ADP [cytosol] + Gly-Cys [cytosol] + H+ [cytosol] + phosphate [cytosol]
   Genes: (SA21209_RS05355 or SA21209_RS05335) or (SA21209_RS05365 or SA21209_RS05325) or (SA21209_RS05340 or SA21209_RS05360) or SA21209_RS15150 or (SA21209_RS05350 or SA21209_RS09555 or SA21209_RS05345)

83. Glycerol Transport via Channel (GLYCt)
   Glycerol [cytosol] <=> Glycerol [extracellular space]
   Genes: SA21209_RS04890

84. Glycyl-L-glutamine transport via ABC system (GLYGLNabc)
   ATP [cytosol] + Glycyl-L-glutamine [extracellular space] + H2O [cytosol] => ADP [cytosol] + Glycyl-L-glutamine [cytosol] + H+ [cytosol] + phosphate [cytosol]
   Genes: (SA21209_RS05355 or SA21209_RS05335) or (SA21209_RS05365 or SA21209_RS05325) or (SA21209_RS05360 or SA21209_RS05340) or SA21209_RS15150 or (SA21209_RS05350 or SA21209_RS05345 or SA21209_RS09555)

85. Glycyl-L-glutamate transport via ABC system (GLYGLUabc)
   ATP [cytosol] + Glycyl-L-glutamate [extracellular space] + H2O [cytosol] => ADP [cytosol] + Glycyl-L-glutamate [cytosol] + H+ [cytosol] + phosphate [cytosol]
   Genes: (SA21209_RS05335 or SA21209_RS05355) or (SA21209_RS05365 or SA21209_RS05325) or (SA21209_RS05340 or SA21209_RS05360) or SA21209_RS15150 or (SA21209_RS05350 or SA21209_RS09555 or SA21209_RS05345)

86. Transport of Glycylleucine by the Apical Pept1 Amino Acid Transporters (GLYLEUPEPT1tc)
   Glycylleucine [extracellular space] + H+ [extracellular space] => Glycylleucine [cytosol] + H+ [cytosol]
   Genes: (SA21209_RS05355 or SA21209_RS05335) or (SA21209_RS05325 or SA21209_RS05365) or (SA21209_RS05360 or SA21209_RS05340) or SA21209_RS15150 or (SA21209_RS05350 or SA21209_RS05345 or SA21209_RS09555)

87. Glycyl-L-methionine transport via ABC system (GLYMETabc)
   ATP [cytosol] + Glycyl-L-methionine [extracellular space] + H2O [cytosol] => ADP [cytosol] + Glycyl-L-methionine [cytosol] + H+ [cytosol] + phosphate [cytosol]
   Genes: (SA21209_RS05335 or SA21209_RS05355) or (SA21209_RS05365 or SA21209_RS05325) or (SA21209_RS05360 or SA21209_RS05340) or SA21209_RS15150 or (SA21209_RS05345 or SA21209_RS09555 or SA21209_RS05350)

88. Glycyl-L-phenylalanine transport via ABC system (GLYPHEabc)
   ATP [cytosol] + Glycylphenylalanine [extracellular space] + H2O [cytosol] => ADP [cytosol] + Glycylphenylalanine [cytosol] + H+ [cytosol] + phosphate [cytosol]
   Genes: (SA21209_RS05355 or SA21209_RS05335) or (SA21209_RS05325 or SA21209_RS05365) or (SA21209_RS05340 or SA21209_RS05360) or SA21209_RS15150 or (SA21209_RS09555 or SA21209_RS05345 or SA21209_RS05350)